Path2Models BMID000000140498: Glutathione metabolism
Organism: Thermus thermophilus (strain HB8 / ATCC 27634 / DSM 579)
11 reactions and 7 genes.
The model assigns no subsystems; reactions are grouped by the KEGG pathway of their KEGG reaction, so a group may be only a fragment of its pathway. Arrows are two-way because the pipeline did not curate directions.

reaction | equation | compartment | EC | gene rule | PMID
MNXR4895_i: S-adenosylmethioninamine:spermidine 3-aminopropyltransferase | H(+) + 5'-S-methyl-5'-thioadenosine + spermine(4+) <=> spermidine(3+) + S-adenosylmethioninaminium | intracellular | 2.5.1.16, 2.5.1.22 | speE [TTHA0824] | -
MNXR4892_i: S-adenosylmethioninamine:putrescine 3-aminopropyltransferase | H(+) + spermidine(3+) + 5'-S-methyl-5'-thioadenosine <=> putrescine + S-adenosylmethioninaminium | intracellular | 2.5.1.16 | speE [TTHA0824] or MetaCyc_GH8R_855_MONOMER | -
MNXR60752_i: S-adenosylmethioninamine:cadaverine 3-aminopropyltransferase | H(+) + 5'-S-methyl-5'-thioadenosine + aminopropylcadaverine <=> S-adenosylmethioninaminium + cadaverine | intracellular | 2.5.1.16 | speE [TTHA0824] | -
MNXR48635_i: (5-Glutamyl)-peptide:amino-acid 5-glutamyltransferase | H2O + R-S-Glutathione <=> H(+) + R-S-Cysteinylglycine + L-glutamate | intracellular | 2.3.2.2 | TTH_RS03920 [TTHA0755] | -
MNXR15854_i: R04951 | H2O + R-S-Cysteinylglycine <=> S-alkyl-L-cysteine + glycine | intracellular | 3.4.11.1, 3.4.11.2, 3.4.11.23, 3.4.13.- | TTH_RS01360 [TTHA0256] | -
MNXR718_i: L-cysteinylglycine dipeptidase | H2O + L-cysteinylglycine <=> glycine + L-cysteine zwitterion | intracellular | 3.4.11.1, 3.4.11.2, 3.4.11.23, 3.4.13.-, 3.4.13.18, 3.4.13.3 | TTH_RS01360 [TTHA0256] or MetaCyc_GH8R_270_MONOMER | -
MNXR31648_i: glutathione gamma-glutamylaminopeptidase | H2O + glutathione <=> L-cysteinylglycine + L-glutamate | intracellular | 2.3.2.2, 3.4.11.4, 3.4.19.13 | TTH_RS03920 [TTHA0755] | -
MNXR54737_i: glutathione:L-amino-acid 5-glutamyltransferase | H(+) + an L-amino acid + glutathione <=> 5-L-glutamyl amino acid + L-cysteinylglycine | intracellular | 2.3.2.2 | TTH_RS03920 [TTHA0755] or MetaCyc_GH8R_786_MONOMER | -
MNXR54280_i: (5-L-Glutamyl)-L-amino-acid 5-glutamyltransferase (cyclizing) | H(+) + an L-amino acid + 5-oxo-L-prolinate <=> 5-L-glutamyl amino acid | intracellular | 2.3.2.4 | - | -
MNXR33124_i: 5-oxo-L-proline amidohydrolase (ATP-hydrolysing) | 2 H2O + ATP + 5-oxo-L-prolinate <=> H(+) + ADP + L-glutamate + phosphate | intracellular | 3.5.2.9 | - | -
MNXR31729_i: Isocitrate:NADP+ oxidoreductase (decarboxylating) | CO(2) + 2-oxoglutarate + NADPH <=> NADP(+) + isocitrate(3-) | intracellular | 1.1.1.42 | TTH_RS07770 [TTHA1535] | -

Genes: speE, MetaCyc_GH8R_855_MONOMER, TTH_RS03920, TTH_RS07770, MetaCyc_GH8R_786_MONOMER, TTH_RS01360, MetaCyc_GH8R_270_MONOMER